Cardiolipin Biosynthesis CL(15:0/15:1(9Z)/15:1(11Z)/25:1(9Z)) (PW011621)

Organism: Saccharomyces cerevisiae S288C
Source: YMDB

Reactions of these enzymes among the pathway's metabolites
1. PA(15:0/15:1(9Z)) + Hydrogen Ion + Cytidine triphosphate => Pyrophosphate + CDP-DG(15:0/15:1(9Z)); enzyme: Phosphatidate cytidylyltransferase (CDS1), Phosphatidate cytidylyltransferase, mitochondrial (TAM41)
2. CDP-DG(15:0/15:1(9Z)) + Glycerol 3-phosphate => PGP(15:0/15:1(9Z)) + Hydrogen Ion + Cytidine monophosphate; enzyme: CDP-diacylglycerol--glycerol-3-phosphate 3-phosphatidyltransferase (PGS1)
3. PGP(15:0/15:1(9Z)) + Water => Phosphate + PG(15:0/15:1(9Z)); enzyme: Phosphatidylglycerophosphatase GEP4, mitochondrial (GEP4)
4. PG(15:0/15:1(9Z)) + CDP-DG(15:1(11Z)/25:1(9Z)) => Cytidine monophosphate + Hydrogen Ion + CL(15:0/15:1(9Z)/15:1(11Z)/25:1(9Z)); enzyme: Cardiolipin synthase (CRD1)
5. CL(15:0/15:1(9Z)/15:1(11Z)/25:1(9Z)) => 1-MLCL(0:0/16:0/16:0/16:0); enzyme: Cld1p (N1P9W4)
6. 2-MLCL(16:0/16:0/16:0/0:0) => CL(15:0/15:1(9Z)/15:1(11Z)/25:1(9Z)); enzyme: Taz1p (N1NWI7)

Proteins
Probable 1-acyl-sn-glycerol-3-phosphate acyltransferase (SLC1, YDL052C, P33333); Glycerol-3-phosphate O-acyltransferase 1 (GPT1, YBL011W, P32784); Glycerol-3-phosphate O-acyltransferase 2 (GPT2, YKR067W, P36148); Lysophospholipid acyltransferase (ALE1, YOR175C, Q08548); CDP-diacylglycerol--glycerol-3-phosphate 3-phosphatidyltransferase (PGS1, YCL004W, P25578); Phosphatidate cytidylyltransferase (CDS1, YBR029C, P38221); Cardiolipin synthase (CRD1, YDL142C, Q07560); Lipase 5 (TGL5, YOR081C, Q12043); Lipase 4 (TGL4, YKR089C, P36165); Phosphatidylglycerophosphatase GEP4, mitochondrial (GEP4, YHR100C, P38812); Taz1p (N1NWI7); Cld1p (N1P9W4); Mitochondrial distribution and morphology protein 35 (MDM35, YKL053C-A, O60200); Mitochondrial distribution and morphology protein 10 (MDM10, YAL010C, P18409); Maintenance of mitochondrial morphology protein 1 (MMM1, YLL006W, P41800); Mitochondrial distribution and morphology protein 34 (MDM34, YGL219C, P53083); Phosphatidate cytidylyltransferase, mitochondrial (TAM41, YGR046W, P53230); Protein UPS1, mitochondrial (UPS1, YLR193C, Q05776); Lysophosphatidic acid:oleoyl-CoA acyltransferase 1 (LOA1, YPR139C, Q06508); Mitochondrial distribution and morphology protein 12 (MDM12, YOL009C, Q92328)

Metabolites
Coenzyme A; Glycerol 3-phosphate; Pyrophosphate; LPA(16:0/0:0); Cytidine triphosphate; Palmityl-CoA; Dihydroxyacetone phosphate; Cytidine monophosphate; NADPH; NADP; hexadec-2-enoyl-CoA; palmitoyl-CoA; hydron; water; phosphate; PA(16:0/16:1(9Z)); CL(15:0/15:1(9Z)/15:1(11Z)/25:1(9Z)); 1-MLCL(0:0/16:0/16:0/16:0); 2-MLCL(16:0/16:0/16:0/0:0); CDP-DG(15:0/15:1(9Z)); CDP-DG(15:1(11Z)/25:1(9Z)); PA(15:0/15:1(9Z)); PGP(15:0/15:1(9Z)); PG(15:0/15:1(9Z)); Glycerone phosphate